D-galactarate degradation II in an organism or community that the file does not name
Subsystem of bsubtilis (hollowjellyfish0405/GEM-Analysis-gapseq-AlphaGEM-Zebrafish), a genome-scale metabolic model of an organism or community that the file does not name. It holds 3 reactions and 14 genes.

- D-Mucic acid => H2O + 5-Dehydro-4-deoxy-D-glucarate in the cytosol. galactarate hydro-lyase (5-dehydro-4-deoxy-D-glucarate-forming) (EC 4.2.1.42), encoded by sp_O34673_O34673 or sp_P42240_P42240.
- H+ + 5-Dehydro-4-deoxy-D-glucarate => H2O + CO2 + 2,5-Dioxopentanoate in the cytosol. 5-Dehydro-4-deoxy-D-glucarate hydro-lyase (decarboxylating) (EC 4.2.1.41), encoded by sp_P42235_P42235.
- H2O + NADP + 2,5-Dioxopentanoate <=> 2 H+ + 2-Oxoglutarate + NADPH in the cytosol. 2,5-dioxopentanoate:NADP+ 5-oxidoreductase (EC 1.2.1.26), encoded by sp_O06478_O06478 or sp_O34660_O34660 or sp_P39616_P39616 or sp_P39634_P39634 or sp_P42236_P42236 or sp_P42412_P42412 or sp_P46329_P46329 or sp_P71016_P71016 or sp_P94358_P94358 or sp_P94391_P94391 or sp_P94428_P94428.

Genes: sp_O06478_O06478, sp_O34660_O34660, sp_P39616_P39616, sp_P39634_P39634, sp_P42236_P42236, sp_P42412_P42412, sp_P46329_P46329, sp_P71016_P71016, sp_P94358_P94358, sp_P94391_P94391, sp_P94428_P94428, sp_P42235_P42235, sp_O34673_O34673, sp_P42240_P42240